One subsystem of Model Exported from COBRA Toolbox (hongzhonglu/yeast_GEM_multi_omics_analysis), a genome-scale metabolic model of Saccharomyces cerevisiae S288C: 104 reactions and 25 genes.

1. 3-hexaprenyl-4,5-dihydroxybenzoate transport
   3-hexaprenyl-4,5-dihydroxybenzoic acid (s_0212) ⇌ 3-hexaprenyl-4,5-dihydroxybenzoic acid (s_0213)  (cytoplasm)

2. ADP/ATP transporter
   ADP (s_0394) + ATP (s_0437) ⇌ ADP (s_0397) + ATP (s_0434)  (cytoplasm)
   Genes: PET9 [YBL030C] or AAC3 [YBR085W] or AAC1 [YMR056C]

3. carnithine-acetylcarnithine carrier
   (R)-carnitine (s_0023) + O-acetylcarnitine (s_1235) → (R)-carnitine (s_0021) + O-acetylcarnitine (s_1236)  (cytoplasm)
   Genes: CRC1 [YOR100C]

4. citrate transport
   citrate (s_0522) + phosphoenolpyruvate (s_1361) ⇌ citrate (s_0524) + phosphoenolpyruvate (s_1360)  (cytoplasm)
   Genes: CTP1 [YBR291C]

5. coenzyme A transport
   CoA (s_0529) → CoA (s_0532)  (cytoplasm)
   Genes: LEU5 [YHR002W]

6. D-lactate transport
   (R)-lactate (s_0025) + H+ (s_0794) → (R)-lactate (s_0027) + H+ (s_0799)  (cytoplasm)

7. D-lactate/pyruvate antiport
   (R)-lactate (s_0025) + pyruvate (s_1401) ⇌ (R)-lactate (s_0027) + pyruvate (s_1399)  (cytoplasm)

8. pyruvate transport
   H+ (s_0794) + pyruvate (s_1399) → H+ (s_0799) + pyruvate (s_1401)  (cytoplasm)
   Genes: (MPC1 [YGL080W] and MPC3 [YGR243W]) or (MPC1 [YGL080W] and MPC2 [YHR162W])

9. GTP/GDP translocase
   GDP (s_0741) + GTP (s_0785) + H+ (s_0794) → GDP (s_0739) + GTP (s_0786) + H+ (s_0799)  (cytoplasm)
   Genes: GGC1 [YDL198C]

10. iron (II) transport
   iron(2+) (s_0924) → iron(2+) (s_0926)  (cytoplasm)
   Genes: MRS3 [YJL133W] or MRS4 [YKR052C]

11. isopentenyl diphosphate transport
   isopentenyl diphosphate (s_0943) ⇌ isopentenyl diphosphate (s_0945)  (cytoplasm)

12. L-glutamate transport
   L-glutamate (s_0991) → L-glutamate (s_0993)  (cytoplasm)
   Genes: AGC1 [YPR021C]

13. ornithine transport
   H+ (s_0794) + ornithine (s_1268) → H+ (s_0799) + ornithine (s_1266)  (cytoplasm)
   Genes: ORT1 [YOR130C]

14. pentaprenyl diphosphate transport
   pentaprenyl diphosphate (s_1311) ⇌ pentaprenyl diphosphate (s_1313)  (cytoplasm)

15. phosphate transport
   H+ (s_0794) + phosphate (s_1322) → H+ (s_0799) + phosphate (s_1326)  (cytoplasm)
   Genes: PIC2 [YER053C] or MIR1 [YJR077C]

16. succinate-fumarate transport
   fumarate (s_0727) + succinate (s_1458) → fumarate (s_0725) + succinate (s_1460)  (cytoplasm)
   Genes: SFC1 [YJR095W]

17. 2-dehydro-3-deoxy-D-arabino-heptonate7-phohsphate transport
   7-phospho-2-dehydro-3-deoxy-D-arabino-heptonic acid (s_0349) ⇌ 7-phospho-2-dehydro-3-deoxy-D-arabino-heptonic acid (s_0350)  (cytoplasm)

18. 2-dehydropantoate transport
   2-dehydropantoate (s_0149) ⇌ 2-dehydropantoate (s_0150)  (cytoplasm)

19. 2-isopropylmalate transport
   2-isopropylmalate (s_0162) ⇌ 2-isopropylmalate (s_0164)  (cytoplasm)
   Genes: OAC1 [YKL120W]

20. 2-methyl-1-butanol transport
   2-methylbutanol (s_0169) ⇌ 2-methylbutanol (s_0171)  (cytoplasm)

21. 2-methylbutanal transport
   2-methylbutanal (s_0166) ⇌ 2-methylbutanal (s_0168)  (cytoplasm)

22. 2-methylpropanal transport
   isobutyraldehyde (s_0937) ⇌ isobutyraldehyde (s_0939)  (cytoplasm)

23. 2-oxobutanoate transporter
   2-oxobutanoate (s_0178) ⇌ 2-oxobutanoate (s_0179)  (cytoplasm)
   Genes: AQR1 [YNL065W] or JEN1 [YKL217W]

24. 2-phenylethanol transport
   2-phenylethanol (s_0187) ⇌ 2-phenylethanol (s_0185)  (cytoplasm)

25. 3-carboxy-4-methyl-2-oxopentanoate transport
   (2S)-2-isopropyl-3-oxosuccinate (s_0010) ⇌ (2S)-2-isopropyl-3-oxosuccinate (s_0011)  (cytoplasm)

26. 3-methyl-2-oxopentanoate transport
   (S)-3-methyl-2-oxopentanoate (s_0056) ⇌ (S)-3-methyl-2-oxopentanoate (s_0060)  (cytoplasm)

27. 3-methylbutanal transport
   3-methylbutanal (s_0234) ⇌ 3-methylbutanal (s_0236)  (cytoplasm)
   Note: MetaNetX ID curated (PR #220)

28. 3-octaprenyl-4-hydroxybenzoate transport
   3-hexaprenyl-4-hydroxybenzoic acid (s_0215) ⇌ 3-hexaprenyl-4-hydroxybenzoic acid (s_0216)  (cytoplasm)

29. 4-aminobenzoate transport
   4-aminobenzoate (s_0271) ⇌ 4-aminobenzoate (s_0273)  (cytoplasm)

30. 4-aminobutanal transport
   4-aminobutanal (s_0274) ⇌ 4-aminobutanal (s_0275)  (cytoplasm)

31. 4-aminobutyrate transport
   gamma-aminobutyrate (s_0734) ⇌ gamma-aminobutyrate (s_0738)  (cytoplasm)

32. 4-hydroxy-2-oxoglutarate transport
   4-hydroxy-2-oxoglutarate (s_0282) ⇌ 4-hydroxy-2-oxoglutarate (s_0283)  (cytoplasm)

33. 4-hydroxybenzoate transport
   4-hydroxybenzoate (s_0286) ⇌ 4-hydroxybenzoate (s_0287)  (cytoplasm)

34. 5-aminolevulinate transport
   5-aminolevulinate (s_0315) ⇌ 5-aminolevulinate (s_0317)  (cytoplasm)

35. acetaldehyde transport
   acetaldehyde (s_0361) ⇌ acetaldehyde (s_0359)  (cytoplasm)

36. adenine transport
   adenine (s_0383) ⇌ adenine (s_0385)  (cytoplasm)

37. adenosine 3',5'-bisphosphate transport
   adenosine 3',5'-bismonophosphate (s_0390) ⇌ adenosine 3',5'-bismonophosphate (s_0392)  (cytoplasm)
   Genes: MRX21 [YPR011C]

38. CO2 transport
   CO2 (s_0456) ⇌ CO2 (s_0460)  (cytoplasm)

39. D-erythrose 4-phosphate transport
   D-erythrose 4-phosphate (s_0551) ⇌ D-erythrose 4-phosphate (s_0552)  (cytoplasm)

40. dhnpt transport
   7,8-dihydroneopterin (s_0343) ⇌ 7,8-dihydroneopterin (s_0344)  (cytoplasm)

41. dihydrofolate transport
   dihydrofolic acid (s_0625) ⇌ dihydrofolic acid (s_0626)  (cytoplasm)

42. dihydropteroate transport
   7,8-dihydropteroate (s_0347) ⇌ 7,8-dihydropteroate (s_0348)  (cytoplasm)
   Note: MetaNetX ID curated (PR #220)

43. dihydroxyacetone phosphate transport
   dihydroxyacetone phosphate (s_0632) ⇌ dihydroxyacetone phosphate (s_0629)  (cytoplasm)

44. ethanol transport, mitochondrial
   ethanol (s_0680) ⇌ ethanol (s_0682)  (cytoplasm)

45. farnesyl diphosphate transport
   farnesyl diphosphate (s_0190) ⇌ farnesyl diphosphate (s_0191)  (cytoplasm)

46. formate transport
   formate (s_0724) → formate (s_0722)  (cytoplasm)

47. glycerol-3-phosphate shuttle
   glycerol 3-phosphate (s_0767) ⇌ glycerol 3-phosphate (s_0770)  (cytoplasm)

48. glycine transport
   L-glycine (s_1003) ⇌ L-glycine (s_1005)  (cytoplasm)
   Genes: YMC1 [YPR058W]

49. glycoaldehyde transport
   glycolaldehyde (s_0775) ⇌ glycolaldehyde (s_0777)  (cytoplasm)

50. guanine transport
   guanine (s_0787) ⇌ guanine (s_0789)  (cytoplasm)

51. guanosine transport
   guanosine (s_0790) → guanosine (s_0792)  (cytoplasm)

52. hydroxymethylglutaryl-CoA transport
   3-hydroxy-3-methylglutaryl-CoA (s_0218) ⇌ 3-hydroxy-3-methylglutaryl-CoA (s_0221)  (cytoplasm)

53. indole-3-acetaldehyde transport
   indol-3-ylacetaldehyde (s_0850) ⇌ indol-3-ylacetaldehyde (s_0852)  (cytoplasm)

54. indole-3-acetate transport
   indole-3-acetate (s_0853) ⇌ indole-3-acetate (s_0854)  (cytoplasm)

55. isoamyl alcohol transport
   isoamylol (s_0929) ⇌ isoamylol (s_0931)  (cytoplasm)

56. isobutyl alcohol transport
   isobutanol (s_0932) ⇌ isobutanol (s_0934)  (cytoplasm)

57. L-alanine transport
   L-alanine (s_0957) → L-alanine (s_0955)  (cytoplasm)

58. L-carnitine transport
   (R)-carnitine (s_0023) → (R)-carnitine (s_0021)  (cytoplasm)
   Genes: CRC1 [YOR100C]

59. L-erythro-4-hydroxyglutamate transport
   erythro-4-hydroxy-L-glutamic acid (s_0677) ⇌ erythro-4-hydroxy-L-glutamic acid (s_0678)  (cytoplasm)

60. L-isoleucine transport
   L-isoleucine (s_1018) → L-isoleucine (s_1016)  (cytoplasm)

61. L-proline transport
   L-proline (s_1035) ⇌ L-proline (s_1037)  (cytoplasm)

62. NH3 transport
   ammonium (s_0419) ⇌ ammonium (s_0421)  (cytoplasm)

63. O-acetylcarnintine transport into mitochondria
   O-acetylcarnitine (s_1235) → O-acetylcarnitine (s_1236)  (cytoplasm)
   Genes: CRC1 [YOR100C]

64. O2 transport
   oxygen (s_1275) ⇌ oxygen (s_1278)  (cytoplasm)

65. panthetheine 4'-phosphate transport
   pantetheine 4'-phosphate (s_1307) ⇌ pantetheine 4'-phosphate (s_1308)  (cytoplasm)

66. phenylacetaldehyde transport
   phenylacetaldehyde (s_1318) ⇌ phenylacetaldehyde (s_1320)  (cytoplasm)

67. phenylalanine transport
   L-phenylalanine (s_1032) → L-phenylalanine (s_1034)  (cytoplasm)

68. protoporphyrinogen IX transport
   protoporphyrinogen (s_1384) ⇌ protoporphyrinogen (s_1385)  (cytoplasm)

69. PRPP transport
   PRPP (s_1386) ⇌ PRPP (s_1387)  (cytoplasm)

70. pyrophosphate transport
   diphosphate (s_0633) ⇌ diphosphate (s_0636)  (cytoplasm)

71. quinolinate transport
   quinolinate (s_1403) ⇌ quinolinate (s_1404)  (cytoplasm)

72. riboflavin transport
   riboflavin (s_1405) → riboflavin (s_1407)  (cytoplasm)

73. S-adenosyl-L-homocysteine transport
   S-adenosyl-L-homocysteine (s_1413) ⇌ S-adenosyl-L-homocysteine (s_1415)  (cytoplasm)

74. serine transport
   L-serine (s_1039) ⇌ L-serine (s_1042)  (cytoplasm)
   Genes: GNP1 [YDR508C]

75. tryptophan transport
   L-tryptophan (s_1048) → L-tryptophan (s_1050)  (cytoplasm)

76. tryptophol transport
   tryptophol (s_1529) ⇌ tryptophol (s_1531)  (cytoplasm)

77. tyrosine transport
   L-tyrosine (s_1051) → L-tyrosine (s_1053)  (cytoplasm)

78. valine transport
   L-valine (s_1056) ⇌ L-valine (s_1058)  (cytoplasm)

79. water diffusion
   H2O (s_0803) ⇌ H2O (s_0807)  (cytoplasm)

80. proton leak
   H+ (s_0794) → H+ (s_0799)  (cytoplasm)

81. heme a transport
   heme a (s_0811) ⇌ heme a (s_3714)  (cytoplasm)

82. N-acetyl-L-glutamate transport
   N-acetyl-L-glutamate (s_4173) ⇌ N-acetyl-L-glutamate (s_1192)  (cytoplasm)
   Note: added after the Biolog update (PR #149); N-acetyl-L-glutamate_N Source

83. nicotinate transport
   H+ (s_0794) + nicotinate (s_1219) ⇌ H+ (s_0799) + nicotinate (s_1221)  (cytoplasm)

84. propionyl-CoA transport
   ATP + H2O + propionyl-CoA → ADP + H+ + phosphate + propionyl-CoA  (cytoplasm)
   Note: added after Gapfilling (PR #185); unknown transporter

85. oleate transport
   oleate (s_1260) ⇌ oleate (s_3677)  (cytoplasm)

86. L-glutamine transport
   L-glutamine (s_0999) ⇌ L-glutamine (s_3755)  (cytoplasm)

87. O-acetyl-L-serine transport
   O-acetyl-L-serine (s_1234) ⇌ O-acetyl-L-serine (s_3905)  (cytoplasm)

88. hydrogen sulfide transport
   hydrogen sulfide (s_0841) ⇌ hydrogen sulfide (s_3906)  (cytoplasm)

89. L-cysteinylglycine transport
   H+ (s_0794) + L-cysteinylglycine (s_0983) ⇌ H+ (s_0799) + L-cysteinylglycine (s_3925)  (cytoplasm)

90. thiosulfate transport
   thiosulfate (s_4113) ⇌ thiosulfate (s_4010)  (cytoplasm)

91. sulphite transport
   sulphite (s_1469) ⇌ sulphite (s_4011)  (cytoplasm)

92. ethyl hexanoate transport, mitochondrial
   ethyl hexanoate (s_4212) ⇌ ethyl hexanoate (s_4221)  (cytoplasm)
   Note: added for FA ester pathways (PR #190)

93. ethyl octanoate transport, mitochondrial
   ethyl octanoate (s_4214) ⇌ ethyl octanoate (s_4222)  (cytoplasm)
   Note: added for FA ester pathways (PR #190)

94. ethyl butanoate transport, mitochondrial
   ethyl butanoate (s_4216) ⇌ ethyl butanoate (s_4223)  (cytoplasm)
   Note: added for FA ester pathways (PR #190)

95. hexyl acetate transport, mitochondrial
   hexyl acetate (s_4218) → hexyl acetate (s_4224)  (cytoplasm)
   Note: added for FA ester pathways (PR #190)

96. ethyl decanoate transport, mitochondrial
   ethyl decanoate (s_4220) → ethyl decanoate (s_4225)  (cytoplasm)
   Note: added for FA ester pathways (PR #190)

97. ethyl acetate transport, mitochondrial
   ethyl acetate (s_4231) → ethyl acetate (s_0685)  (cytoplasm)
   Note: added for FA ester pathways (PR #190)

98. 1-propyl alcohol transport, mitochondrial
   propanol (s_4235) ⇌ propanol (s_4233)  (cytoplasm)
   Note: added for FA ester pathways (PR #190)

99. methionol transport, mitochondrial
   methionol (s_4241) ⇌ methionol (s_4239)  (cytoplasm)
   Note: added for FA ester pathways (PR #190)

100. tyrosol transport, mitochondrial
   tyrosol (s_4247) ⇌ tyrosol (s_4245)  (cytoplasm)
   Note: added for FA ester pathways (PR #190)

101. ethyl propionate transport, mitochondrial
   ethyl propionate (s_4253) ⇌ ethyl propionate (s_4261)  (cytoplasm)
   Note: added for FA ester pathways (PR #190)

102. polyphosphate transport, c-m
   H+ (s_0794) + polyphosphate (s_4018) ⇌ H+ (s_0799) + polyphosphate (s_4291)  (cytoplasm)
   Note: Volatile esters and polyphosphate curation (PR #337)

103. 2-oxoadipate and 2-oxoglutarate transport
   2-oxoadipic acid (s_0177) + 2-oxoglutarate (s_0180) ⇌ 2-oxoadipic acid (s_0176) + 2-oxoglutarate (s_0182)  (cytoplasm)
   Genes: ODC2 [YOR222W] or ODC1 [YPL134C]

104. oxoglutarate/malate exchange
   (S)-malate (s_0066) + 2-oxoglutarate (s_0182) → (S)-malate (s_0068) + 2-oxoglutarate (s_0180)  (cytoplasm)
   Genes: ODC2 [YOR222W] or ODC1 [YPL134C]

Genes: ODC2, ODC1, PET9, AAC3, AAC1, CRC1, CTP1, LEU5, GGC1, MRS3, MRS4, AGC1, ORT1, PIC2, MIR1, SFC1, OAC1, AQR1, JEN1, MRX21, YMC1, MPC1, MPC3, MPC2, GNP1

Subsystem: Transport [c, m]